Pathway: Metabolic pathways - Glaciimonas sp. PAMC28666 (part 1 of 9)
KEGG pathway glc01100
Organism: Glaciimonas sp. PAMC28666 (Prokaryotes > Bacteria > Betaproteobacteria > Glaciimonas)
The steps and any description are KEGG's general ones. This genome's genes are matched to them by orthology.
Class: Pathway map

Fatty acid biosynthesis, elongation (module M00083, complete in this genome)
(1) Acetyl-[acyl-carrier protein] + Malonyl-[acyl-carrier protein] <=> Acetoacetyl-[acp]. Acetyl-[acyl-carrier protein] + Malonyl-[acyl-carrier protein] <=> Acetoacetyl-[acp] + CO2 + Acyl-carrier protein (R04355, EC 2.3.1.179, 2.3.1.41). Catalysed by 3-oxoacyl-[acyl-carrier-protein] synthase I: JQN73_01555; 3-oxoacyl-[acyl-carrier-protein] synthase II: JQN73_01540, fabF (JQN73_03470).
(2) Acetoacetyl-[acp] <=> (3R)-3-Hydroxybutanoyl-[acyl-carrier protein]. (3R)-3-Hydroxybutanoyl-[acyl-carrier protein] + NADP+ <=> Acetoacetyl-[acp] + NADPH + H+ (R04533, EC 1.1.1.100). Catalysed by 3-oxoacyl-[acyl-carrier protein] reductase: fabG (JQN73_01545), fabG (JQN73_03480), JQN73_04780, JQN73_09685, JQN73_12570.
(3) (3R)-3-Hydroxybutanoyl-[acyl-carrier protein] <=> But-2-enoyl-[acyl-carrier protein]. (3R)-3-Hydroxybutanoyl-[acyl-carrier protein] <=> But-2-enoyl-[acyl-carrier protein] + H2O (R04428, EC 4.2.1.59). Catalysed by 3-hydroxyacyl-[acyl-carrier-protein] dehydratase: fabZ (JQN73_17970).
(4) But-2-enoyl-[acyl-carrier protein] <=> Butyryl-[acp]. Butyryl-[acp] + NAD+ <=> But-2-enoyl-[acyl-carrier protein] + NADH + H+ (R04429, EC 1.3.1.9). Catalysed by enoyl-[acyl-carrier protein] reductase I: fabI (JQN73_02795). Alternatively: Butyryl-[acp] + NADP+ <=> But-2-enoyl-[acyl-carrier protein] + NADPH + H+ (R04430, EC 1.3.1.10). Catalysed by enoyl-[acyl-carrier protein] reductase I: fabI.
(5) Butyryl-[acp] + Malonyl-[acyl-carrier protein] <=> 3-Oxohexanoyl-[acp]. Butyryl-[acp] + Malonyl-[acyl-carrier protein] <=> 3-Oxohexanoyl-[acp] + CO2 + Acyl-carrier protein (R04952, EC 2.3.1.179, 2.3.1.41). Catalysed by 3-oxoacyl-[acyl-carrier-protein] synthase I: JQN73_01555; 3-oxoacyl-[acyl-carrier-protein] synthase II: JQN73_01540, fabF.
(6) 3-Oxohexanoyl-[acp] <=> (3R)-3-Hydroxyhexanoyl-[acyl-carrier protein]. (3R)-3-Hydroxyhexanoyl-[acyl-carrier protein] + NADP+ <=> 3-Oxohexanoyl-[acp] + NADPH + H+ (R04953, EC 1.1.1.100). Catalysed by 3-oxoacyl-[acyl-carrier protein] reductase: fabG, JQN73_04780, JQN73_09685, JQN73_12570.
(7) (3R)-3-Hydroxyhexanoyl-[acyl-carrier protein] <=> trans-Hex-2-enoyl-[acp]. (3R)-3-Hydroxyhexanoyl-[acyl-carrier protein] <=> trans-Hex-2-enoyl-[acp] + H2O (R04954, EC 4.2.1.59). Catalysed by 3-hydroxyacyl-[acyl-carrier-protein] dehydratase: fabZ.
(8) trans-Hex-2-enoyl-[acp] <=> Hexanoyl-[acp]. Hexanoyl-[acp] + NAD+ <=> trans-Hex-2-enoyl-[acp] + NADH + H+ (R04955, EC 1.3.1.9). Catalysed by enoyl-[acyl-carrier protein] reductase I: fabI. Alternatively: Hexanoyl-[acp] + NADP+ <=> trans-Hex-2-enoyl-[acp] + NADPH + H+ (R04956, EC 1.3.1.10). Catalysed by enoyl-[acyl-carrier protein] reductase I: fabI.
(9) Hexanoyl-[acp] + Malonyl-[acyl-carrier protein] <=> 3-Oxooctanoyl-[acp]. Hexanoyl-[acp] + Malonyl-[acyl-carrier protein] <=> 3-Oxooctanoyl-[acp] + CO2 + Acyl-carrier protein (R04957, EC 2.3.1.179, 2.3.1.41). Catalysed by 3-oxoacyl-[acyl-carrier-protein] synthase I: JQN73_01555; 3-oxoacyl-[acyl-carrier-protein] synthase II: JQN73_01540, fabF.
(10) 3-Oxooctanoyl-[acp] <=> (3R)-3-Hydroxyoctanoyl-[acyl-carrier protein]. (3R)-3-Hydroxyoctanoyl-[acyl-carrier protein] + NADP+ <=> 3-Oxooctanoyl-[acp] + NADPH + H+ (R04536, EC 1.1.1.100). Catalysed by 3-oxoacyl-[acyl-carrier protein] reductase: fabG, JQN73_04780, JQN73_09685, JQN73_12570.
(11) (3R)-3-Hydroxyoctanoyl-[acyl-carrier protein] <=> trans-Oct-2-enoyl-[acp]. (3R)-3-Hydroxyoctanoyl-[acyl-carrier protein] <=> trans-Oct-2-enoyl-[acp] + H2O (R04537, EC 4.2.1.59). Catalysed by 3-hydroxyacyl-[acyl-carrier-protein] dehydratase: fabZ.
(12) trans-Oct-2-enoyl-[acp] <=> Octanoyl-[acp]. Octanoyl-[acp] + NAD+ <=> trans-Oct-2-enoyl-[acp] + NADH + H+ (R04958, EC 1.3.1.9). Catalysed by enoyl-[acyl-carrier protein] reductase I: fabI. Alternatively: Octanoyl-[acp] + NADP+ <=> trans-Oct-2-enoyl-[acp] + NADPH + H+ (R04959, EC 1.3.1.10). Catalysed by enoyl-[acyl-carrier protein] reductase I: fabI.
(13) Octanoyl-[acp] + Malonyl-[acyl-carrier protein] <=> 3-Oxodecanoyl-[acp]. Octanoyl-[acp] + Malonyl-[acyl-carrier protein] <=> 3-Oxodecanoyl-[acp] + CO2 + Acyl-carrier protein (R04960, EC 2.3.1.179, 2.3.1.41). Catalysed by 3-oxoacyl-[acyl-carrier-protein] synthase I: JQN73_01555; 3-oxoacyl-[acyl-carrier-protein] synthase II: JQN73_01540, fabF.
(14) 3-Oxodecanoyl-[acp] <=> (3R)-3-Hydroxydecanoyl-[acyl-carrier protein]. (3R)-3-Hydroxydecanoyl-[acyl-carrier protein] + NADP+ <=> 3-Oxodecanoyl-[acp] + NADPH (R04534, EC 1.1.1.100). Catalysed by 3-oxoacyl-[acyl-carrier protein] reductase: fabG, JQN73_04780, JQN73_09685, JQN73_12570.
(15) (3R)-3-Hydroxydecanoyl-[acyl-carrier protein] <=> trans-Dec-2-enoyl-[acp]. (3R)-3-Hydroxydecanoyl-[acyl-carrier protein] <=> trans-Dec-2-enoyl-[acp] + H2O (R04535, EC 4.2.1.59). Catalysed by 3-hydroxyacyl-[acyl-carrier-protein] dehydratase: fabZ.
(16) trans-Dec-2-enoyl-[acp] <=> Decanoyl-[acp]. Decanoyl-[acp] + NAD+ <=> trans-Dec-2-enoyl-[acp] + NADH + H+ (R04961, EC 1.3.1.9). Catalysed by enoyl-[acyl-carrier protein] reductase I: fabI. Alternatively: Decanoyl-[acp] + NADP+ <=> trans-Dec-2-enoyl-[acp] + NADPH + H+ (R04962, EC 1.3.1.10). Catalysed by enoyl-[acyl-carrier protein] reductase I: fabI.
(17) Decanoyl-[acp] + Malonyl-[acyl-carrier protein] <=> 3-Oxododecanoyl-[acp]. Decanoyl-[acp] + Malonyl-[acyl-carrier protein] <=> 3-Oxododecanoyl-[acp] + CO2 + Acyl-carrier protein (R04963, EC 2.3.1.179, 2.3.1.41). Catalysed by 3-oxoacyl-[acyl-carrier-protein] synthase I: JQN73_01555; 3-oxoacyl-[acyl-carrier-protein] synthase II: JQN73_01540, fabF.
(18) 3-Oxododecanoyl-[acp] <=> (3R)-3-Hydroxydodecanoyl-[acyl-carrier protein]. (3R)-3-Hydroxydodecanoyl-[acyl-carrier protein] + NADP+ <=> 3-Oxododecanoyl-[acp] + NADPH + H+ (R04964, EC 1.1.1.100). Catalysed by 3-oxoacyl-[acyl-carrier protein] reductase: fabG, JQN73_04780, JQN73_09685, JQN73_12570.
(19) (3R)-3-Hydroxydodecanoyl-[acyl-carrier protein] <=> trans-Dodec-2-enoyl-[acp]. (3R)-3-Hydroxydodecanoyl-[acyl-carrier protein] <=> trans-Dodec-2-enoyl-[acp] + H2O (R04965, EC 4.2.1.59). Catalysed by 3-hydroxyacyl-[acyl-carrier-protein] dehydratase: fabZ.
(20) trans-Dodec-2-enoyl-[acp] <=> Dodecanoyl-[acyl-carrier protein]. Dodecanoyl-[acyl-carrier protein] + NAD+ <=> trans-Dodec-2-enoyl-[acp] + NADH + H+ (R04724, EC 1.3.1.9). Catalysed by enoyl-[acyl-carrier protein] reductase I: fabI. Alternatively: Dodecanoyl-[acyl-carrier protein] + NADP+ <=> trans-Dodec-2-enoyl-[acp] + NADPH + H+ (R04725, EC 1.3.1.10). Catalysed by enoyl-[acyl-carrier protein] reductase I: fabI.
(21) Dodecanoyl-[acyl-carrier protein] + Malonyl-[acyl-carrier protein] <=> 3-Oxotetradecanoyl-[acp]. Dodecanoyl-[acyl-carrier protein] + Malonyl-[acyl-carrier protein] <=> 3-Oxotetradecanoyl-[acp] + CO2 + Acyl-carrier protein (R04726, EC 2.3.1.179, 2.3.1.41). Catalysed by 3-oxoacyl-[acyl-carrier-protein] synthase I: JQN73_01555; 3-oxoacyl-[acyl-carrier-protein] synthase II: JQN73_01540, fabF.
(22) 3-Oxotetradecanoyl-[acp] <=> (3R)-3-Hydroxytetradecanoyl-[acyl-carrier protein]. (3R)-3-Hydroxytetradecanoyl-[acyl-carrier protein] + NADP+ <=> 3-Oxotetradecanoyl-[acp] + NADPH + H+ (R04566, EC 1.1.1.100). Catalysed by 3-oxoacyl-[acyl-carrier protein] reductase: fabG, JQN73_04780, JQN73_09685, JQN73_12570.
(23) (3R)-3-Hydroxytetradecanoyl-[acyl-carrier protein] <=> trans-Tetradec-2-enoyl-[acp]. (3R)-3-Hydroxytetradecanoyl-[acyl-carrier protein] <=> trans-Tetradec-2-enoyl-[acp] + H2O (R04568, EC 4.2.1.59). Catalysed by 3-hydroxyacyl-[acyl-carrier-protein] dehydratase: fabZ.
(24) trans-Tetradec-2-enoyl-[acp] <=> Tetradecanoyl-[acp]. Tetradecanoyl-[acp] + NAD+ <=> trans-Tetradec-2-enoyl-[acp] + NADH + H+ (R04966, EC 1.3.1.9). Catalysed by enoyl-[acyl-carrier protein] reductase I: fabI. Alternatively: Tetradecanoyl-[acp] + NADP+ <=> trans-Tetradec-2-enoyl-[acp] + NADPH + H+ (R04967, EC 1.3.1.10). Catalysed by enoyl-[acyl-carrier protein] reductase I: fabI.
(25) Tetradecanoyl-[acp] + Malonyl-[acyl-carrier protein] <=> 3-Oxohexadecanoyl-[acp]. Tetradecanoyl-[acp] + Malonyl-[acyl-carrier protein] <=> 3-Oxohexadecanoyl-[acp] + CO2 + Acyl-carrier protein (R04968, EC 2.3.1.179, 2.3.1.41). Catalysed by 3-oxoacyl-[acyl-carrier-protein] synthase I: JQN73_01555; 3-oxoacyl-[acyl-carrier-protein] synthase II: JQN73_01540, fabF.
(26) 3-Oxohexadecanoyl-[acp] <=> (3R)-3-Hydroxypalmitoyl-[acyl-carrier protein]. (3R)-3-Hydroxypalmitoyl-[acyl-carrier protein] + NADP+ <=> 3-Oxohexadecanoyl-[acp] + NADPH + H+ (R04543, EC 1.1.1.100). Catalysed by 3-oxoacyl-[acyl-carrier protein] reductase: fabG, JQN73_04780, JQN73_09685, JQN73_12570.
(27) (3R)-3-Hydroxypalmitoyl-[acyl-carrier protein] <=> trans-Hexadec-2-enoyl-[acp]. (3R)-3-Hydroxypalmitoyl-[acyl-carrier protein] <=> trans-Hexadec-2-enoyl-[acp] + H2O (R04544, EC 4.2.1.59). Catalysed by 3-hydroxyacyl-[acyl-carrier-protein] dehydratase: fabZ.
(28) trans-Hexadec-2-enoyl-[acp] <=> Hexadecanoyl-[acp]. Hexadecanoyl-[acp] + NAD+ <=> trans-Hexadec-2-enoyl-[acp] + NADH + H+ (R04969, EC 1.3.1.9). Catalysed by enoyl-[acyl-carrier protein] reductase I: fabI. Alternatively: Hexadecanoyl-[acp] + NADP+ <=> trans-Hexadec-2-enoyl-[acp] + NADPH + H+ (R04970, EC 1.3.1.10). Catalysed by enoyl-[acyl-carrier protein] reductase I: fabI.

beta-Oxidation (module M00087, complete in this genome)
(1) Palmitoyl-CoA <=> trans-Hexadec-2-enoyl-CoA. Palmitoyl-CoA + FAD <=> trans-Hexadec-2-enoyl-CoA + FADH2 (R01279, EC 1.3.8.7, 1.3.8.8, 1.3.99.-). Catalysed by acyl-CoA dehydrogenase: JQN73_04350, JQN73_04415, JQN73_08955, JQN73_16695, JQN73_16820; long-chain-acyl-CoA dehydrogenase: JQN73_12805; acyl-CoA dehydrogenase: JQN73_13710.
(2) trans-Hexadec-2-enoyl-CoA <=> (S)-3-Hydroxyhexadecanoyl-CoA. (S)-3-Hydroxyhexadecanoyl-CoA <=> trans-Hexadec-2-enoyl-CoA + H2O (R04738, EC 4.2.1.17). Catalysed by enoyl-CoA hydratase: JQN73_11845.
(3) (S)-3-Hydroxyhexadecanoyl-CoA <=> 3-Oxopalmitoyl-CoA. (S)-3-Hydroxyhexadecanoyl-CoA + NAD+ <=> 3-Oxopalmitoyl-CoA + NADH + H+ (R04737, EC 1.1.1.35). Catalysed by 3-hydroxyacyl-CoA dehydrogenase: JQN73_16875; 3-hydroxyacyl-CoA dehydrogenase: JQN73_04700, JQN73_06085, JQN73_16805, JQN73_21760.
(4) 3-Oxopalmitoyl-CoA <=> Tetradecanoyl-CoA + Acetyl-CoA. Tetradecanoyl-CoA + Acetyl-CoA <=> CoA + 3-Oxopalmitoyl-CoA (R03991, EC 2.3.1.16). Catalysed by acetyl-CoA acyltransferase: JQN73_06080.
(5) Tetradecanoyl-CoA <=> trans-Tetradec-2-enoyl-CoA. Tetradecanoyl-CoA + FAD <=> trans-Tetradec-2-enoyl-CoA + FADH2 (R03990, EC 1.3.8.7, 1.3.8.8, 1.3.99.-). Catalysed by acyl-CoA dehydrogenase: JQN73_04350, JQN73_04415, JQN73_08955, JQN73_16695, JQN73_16820; long-chain-acyl-CoA dehydrogenase: JQN73_12805; acyl-CoA dehydrogenase: JQN73_13710.
(6) trans-Tetradec-2-enoyl-CoA <=> (S)-3-Hydroxytetradecanoyl-CoA. (S)-3-Hydroxytetradecanoyl-CoA <=> trans-Tetradec-2-enoyl-CoA + H2O (R04740, EC 4.2.1.17). Catalysed by enoyl-CoA hydratase: JQN73_11845.
(7) (S)-3-Hydroxytetradecanoyl-CoA <=> 3-Oxotetradecanoyl-CoA. (S)-3-Hydroxytetradecanoyl-CoA + NAD+ <=> 3-Oxotetradecanoyl-CoA + NADH (R04739, EC 1.1.1.35). Catalysed by 3-hydroxyacyl-CoA dehydrogenase: JQN73_16875; 3-hydroxyacyl-CoA dehydrogenase: JQN73_04700, JQN73_06085, JQN73_16805, JQN73_21760.
(8) 3-Oxotetradecanoyl-CoA <=> Lauroyl-CoA + Acetyl-CoA. Lauroyl-CoA + Acetyl-CoA <=> CoA + 3-Oxotetradecanoyl-CoA (R03858, EC 2.3.1.16). Catalysed by acetyl-CoA acyltransferase: JQN73_06080.
(9) Lauroyl-CoA <=> 2-trans-Dodecenoyl-CoA. Lauroyl-CoA + FAD <=> 2-trans-Dodecenoyl-CoA + FADH2 (R03857, EC 1.3.8.7, 1.3.8.8, 1.3.99.-). Catalysed by acyl-CoA dehydrogenase: JQN73_04350, JQN73_04415, JQN73_08955, JQN73_16695, JQN73_16820; long-chain-acyl-CoA dehydrogenase: JQN73_12805; acyl-CoA dehydrogenase: JQN73_13710.
(10) 2-trans-Dodecenoyl-CoA <=> (S)-3-Hydroxydodecanoyl-CoA. (S)-3-Hydroxydodecanoyl-CoA <=> 2-trans-Dodecenoyl-CoA + H2O (R04170, EC 4.2.1.17). Catalysed by enoyl-CoA hydratase: JQN73_11845.
(11) (S)-3-Hydroxydodecanoyl-CoA <=> 3-Oxododecanoyl-CoA. (S)-3-Hydroxydodecanoyl-CoA + NAD+ <=> 3-Oxododecanoyl-CoA + NADH + H+ (R04741, EC 1.1.1.35). Catalysed by 3-hydroxyacyl-CoA dehydrogenase: JQN73_16875; 3-hydroxyacyl-CoA dehydrogenase: JQN73_04700, JQN73_06085, JQN73_16805, JQN73_21760.
(12) 3-Oxododecanoyl-CoA <=> Decanoyl-CoA + Acetyl-CoA. Decanoyl-CoA + Acetyl-CoA <=> CoA + 3-Oxododecanoyl-CoA (R04742, EC 2.3.1.16). Catalysed by acetyl-CoA acyltransferase: JQN73_06080.
(13) Decanoyl-CoA <=> trans-Dec-2-enoyl-CoA. Decanoyl-CoA + FAD <=> trans-Dec-2-enoyl-CoA + FADH2 (R04754, EC 1.3.8.7, 1.3.8.8, 1.3.99.-). Catalysed by acyl-CoA dehydrogenase: JQN73_04350, JQN73_04415, JQN73_08955, JQN73_16695, JQN73_16820; long-chain-acyl-CoA dehydrogenase: JQN73_12805; acyl-CoA dehydrogenase: JQN73_13710.
(14) trans-Dec-2-enoyl-CoA <=> (S)-Hydroxydecanoyl-CoA. (S)-Hydroxydecanoyl-CoA <=> trans-Dec-2-enoyl-CoA + H2O (R04744, EC 4.2.1.17). Catalysed by enoyl-CoA hydratase: JQN73_11845.
(15) (S)-Hydroxydecanoyl-CoA <=> 3-Oxodecanoyl-CoA. (S)-Hydroxydecanoyl-CoA + NAD+ <=> 3-Oxodecanoyl-CoA + NADH + H+ (R04743, EC 1.1.1.35). Catalysed by 3-hydroxyacyl-CoA dehydrogenase: JQN73_16875; 3-hydroxyacyl-CoA dehydrogenase: JQN73_04700, JQN73_06085, JQN73_16805, JQN73_21760.
(16) 3-Oxodecanoyl-CoA <=> Octanoyl-CoA + Acetyl-CoA. Octanoyl-CoA + Acetyl-CoA <=> CoA + 3-Oxodecanoyl-CoA (R03778, EC 2.3.1.16). Catalysed by acetyl-CoA acyltransferase: JQN73_06080.
(17) Octanoyl-CoA <=> trans-Oct-2-enoyl-CoA. Octanoyl-CoA + FAD <=> trans-Oct-2-enoyl-CoA + FADH2 (R03777, EC 1.3.8.7, 1.3.8.8, 1.3.99.-). Catalysed by acyl-CoA dehydrogenase: JQN73_04350, JQN73_04415, JQN73_08955, JQN73_16695, JQN73_16820; long-chain-acyl-CoA dehydrogenase: JQN73_12805; acyl-CoA dehydrogenase: JQN73_13710.
(18) trans-Oct-2-enoyl-CoA <=> (S)-3-Hydroxyoctanoyl-CoA. (S)-3-Hydroxyoctanoyl-CoA <=> trans-Oct-2-enoyl-CoA + H2O (R04746, EC 4.2.1.17). Catalysed by enoyl-CoA hydratase: JQN73_11845.
(19) (S)-3-Hydroxyoctanoyl-CoA <=> 3-Oxooctanoyl-CoA. (S)-3-Hydroxyoctanoyl-CoA + NAD+ <=> 3-Oxooctanoyl-CoA + NADH + H+ (R04745, EC 1.1.1.35). Catalysed by 3-hydroxyacyl-CoA dehydrogenase: JQN73_16875; 3-hydroxyacyl-CoA dehydrogenase: JQN73_04700, JQN73_06085, JQN73_16805, JQN73_21760.
(20) 3-Oxooctanoyl-CoA <=> Hexanoyl-CoA + Acetyl-CoA. Hexanoyl-CoA + Acetyl-CoA <=> CoA + 3-Oxooctanoyl-CoA (R04747, EC 2.3.1.16). Catalysed by acetyl-CoA acyltransferase: JQN73_06080.
(21) Hexanoyl-CoA <=> trans-Hex-2-enoyl-CoA. Hexanoyl-CoA + FAD <=> trans-Hex-2-enoyl-CoA + FADH2 (R04751, EC 1.3.8.1, 1.3.8.7, 1.3.8.8, 1.3.99.-). Catalysed by butyryl-CoA dehydrogenase: JQN73_09725, JQN73_16870; acyl-CoA dehydrogenase: JQN73_04350, JQN73_04415, JQN73_08955, JQN73_16695, JQN73_16820; long-chain-acyl-CoA dehydrogenase: JQN73_12805; acyl-CoA dehydrogenase: JQN73_13710.
(22) trans-Hex-2-enoyl-CoA <=> (S)-Hydroxyhexanoyl-CoA. (S)-Hydroxyhexanoyl-CoA <=> trans-Hex-2-enoyl-CoA + H2O (R04749, EC 4.2.1.17). Catalysed by enoyl-CoA hydratase: JQN73_11845.
(23) (S)-Hydroxyhexanoyl-CoA <=> 3-Oxohexanoyl-CoA. (S)-Hydroxyhexanoyl-CoA + NAD+ <=> 3-Oxohexanoyl-CoA + NADH + H+ (R04748, EC 1.1.1.35). Catalysed by 3-hydroxyacyl-CoA dehydrogenase: JQN73_16875; 3-hydroxyacyl-CoA dehydrogenase: JQN73_04700, JQN73_06085, JQN73_16805, JQN73_21760.
(24) 3-Oxohexanoyl-CoA <=> Butanoyl-CoA + Acetyl-CoA. Acetyl-CoA + Butanoyl-CoA <=> CoA + 3-Oxohexanoyl-CoA (R01177, EC 2.3.1.16, 2.3.1.9). Catalysed by acetyl-CoA C-acetyltransferase: JQN73_03230, JQN73_09045, JQN73_12590, JQN73_12760, JQN73_12765, JQN73_16800, JQN73_21765; acetyl-CoA acyltransferase: JQN73_06080.
(25) Butanoyl-CoA <=> Crotonoyl-CoA. Butanoyl-CoA + FAD <=> FADH2 + Crotonoyl-CoA (R01175, EC 1.3.8.1, 1.3.8.7, 1.3.99.-). Catalysed by butyryl-CoA dehydrogenase: JQN73_09725, JQN73_16870; acyl-CoA dehydrogenase: JQN73_04350, JQN73_04415, JQN73_08955, JQN73_16695, JQN73_16820; acyl-CoA dehydrogenase: JQN73_13710.
(26) Crotonoyl-CoA <=> (S)-3-Hydroxybutanoyl-CoA. (S)-3-Hydroxybutanoyl-CoA <=> Crotonoyl-CoA + H2O (R03026, EC 4.2.1.150, 4.2.1.17). Catalysed by enoyl-CoA hydratase: JQN73_11845; short-chain-enoyl-CoA hydratase: JQN73_08345, JQN73_16860.
(27) (S)-3-Hydroxybutanoyl-CoA <=> Acetoacetyl-CoA. (S)-3-Hydroxybutanoyl-CoA + NAD+ <=> Acetoacetyl-CoA + NADH + H+ (R01975, EC 1.1.1.35). Catalysed by 3-hydroxyacyl-CoA dehydrogenase: JQN73_16875; 3-hydroxyacyl-CoA dehydrogenase: JQN73_04700, JQN73_06085, JQN73_16805, JQN73_21760.
(28) Acetoacetyl-CoA <=> Acetyl-CoA. 2 Acetyl-CoA <=> CoA + Acetoacetyl-CoA (R00238, EC 2.3.1.16, 2.3.1.9). Catalysed by acetyl-CoA C-acetyltransferase: JQN73_03230, JQN73_09045, JQN73_12590, JQN73_12760, JQN73_12765, JQN73_16800, JQN73_21765; acetyl-CoA acyltransferase: JQN73_06080.

Tetrahydrofolate biosynthesis, GTP => THF (module M00126, complete in this genome)
(1) GTP <=> Formamidopyrimidine nucleoside triphosphate. GTP + H2O <=> Formamidopyrimidine nucleoside triphosphate (R00428, EC 3.5.4.16). Catalysed by GTP cyclohydrolase IA: JQN73_09265.
(2) Formamidopyrimidine nucleoside triphosphate <=> 2,5-Diaminopyrimidine nucleoside triphosphate. Formamidopyrimidine nucleoside triphosphate + H2O <=> 2,5-Diaminopyrimidine nucleoside triphosphate + Formate (R05046, EC 3.5.4.16). Catalysed by GTP cyclohydrolase IA: JQN73_09265.
(3) 2,5-Diaminopyrimidine nucleoside triphosphate <=> 2,5-Diamino-6-(5'-triphosphoryl-3',4'-trihydroxy-2'-oxopentyl)-amino-4-oxopyrimidine (R05048, EC 3.5.4.16). Catalysed by GTP cyclohydrolase IA: JQN73_09265.
(4) 2,5-Diamino-6-(5'-triphosphoryl-3',4'-trihydroxy-2'-oxopentyl)-amino-4-oxopyrimidine <=> 7,8-Dihydroneopterin 3'-triphosphate. 7,8-Dihydroneopterin 3'-triphosphate + H2O <=> 2,5-Diamino-6-(5'-triphosphoryl-3',4'-trihydroxy-2'-oxopentyl)-amino-4-oxopyrimidine (R04639, EC 3.5.4.16). Catalysed by GTP cyclohydrolase IA: JQN73_09265.
(5) 7,8-Dihydroneopterin 3'-triphosphate <=> Dihydroneopterin phosphate. 7,8-Dihydroneopterin 3'-triphosphate + H2O <=> Dihydroneopterin phosphate + Diphosphate (R04638, EC 3.6.1.67). Catalysed by dihydroneopterin triphosphate diphosphatase: nudB (JQN73_11210).
(6) Dihydroneopterin phosphate <=> 7,8-Dihydroneopterin. Reaction R04621. No gene is listed for this step.
(7) 7,8-Dihydroneopterin <=> 6-(Hydroxymethyl)-7,8-dihydropterin. 7,8-Dihydroneopterin <=> Glycolaldehyde + 6-(Hydroxymethyl)-7,8-dihydropterin (R03504, EC 4.1.2.25). Catalysed by 7,8-dihydroneopterin aldolase/epimerase/oxygenase: JQN73_09790, JQN73_15275.
(8) 6-(Hydroxymethyl)-7,8-dihydropterin <=> 6-Hydroxymethyl-7,8-dihydropterin diphosphate. ATP + 6-(Hydroxymethyl)-7,8-dihydropterin <=> AMP + 6-Hydroxymethyl-7,8-dihydropterin diphosphate (R03503, EC 2.7.6.3). Catalysed by 2-amino-4-hydroxy-6-hydroxymethyldihydropteridine diphosphokinase: folK (JQN73_10845).
(9) From the product of step 7: 6-(Hydroxymethyl)-7,8-dihydropterin <=> Dihydropteroate. 6-(Hydroxymethyl)-7,8-dihydropterin + 4-Aminobenzoate <=> Dihydropteroate + H2O (R03066, EC 2.5.1.15). Catalysed by dihydropteroate synthase: folP (JQN73_19050).
(10) From the product of step 8: 6-Hydroxymethyl-7,8-dihydropterin diphosphate <=> Dihydropteroate. 6-Hydroxymethyl-7,8-dihydropterin diphosphate + 4-Aminobenzoate <=> Diphosphate + Dihydropteroate (R03067, EC 2.5.1.15). Catalysed by dihydropteroate synthase: folP.
(11) Dihydropteroate <=> Dihydrofolate. ATP + Dihydropteroate + L-Glutamate <=> ADP + Orthophosphate + Dihydrofolate (R02237, EC 6.3.2.12, 6.3.2.17). Catalysed by dihydrofolate synthase / folylpolyglutamate synthase: folC (JQN73_21235).
(12) Dihydrofolate <=> Tetrahydrofolate. Tetrahydrofolate + NAD+ <=> Dihydrofolate + NADH + H+ (R00936, EC 1.5.1.3). Catalysed by dihydrofolate reductase: JQN73_03795. Alternatively: Tetrahydrofolate + NADP+ <=> Dihydrofolate + NADPH + H+ (R00939, EC 1.5.1.3). Catalysed by dihydrofolate reductase: JQN73_03795.

De novo purine biosynthesis, PRPP + glutamine => IMP (module M00048, complete in this genome)
(1) 5-Phospho-alpha-D-ribose 1-diphosphate + L-Glutamine <=> 5-Phosphoribosylamine. 5-Phosphoribosylamine + Diphosphate + L-Glutamate <=> L-Glutamine + 5-Phospho-alpha-D-ribose 1-diphosphate + H2O (R01072, EC 2.4.2.14). Catalysed by amidophosphoribosyltransferase: purF (JQN73_21220).
(2) 5-Phosphoribosylamine <=> 5'-Phosphoribosylglycinamide. ATP + 5-Phosphoribosylamine + Glycine <=> ADP + Orthophosphate + 5'-Phosphoribosylglycinamide (R04144, EC 6.3.4.13). Catalysed by phosphoribosylamine---glycine ligase: purD (JQN73_04800).
(3) 5'-Phosphoribosylglycinamide <=> 5'-Phosphoribosyl-N-formylglycinamide. 10-Formyltetrahydrofolate + 5'-Phosphoribosylglycinamide <=> Tetrahydrofolate + 5'-Phosphoribosyl-N-formylglycinamide (R04325, EC 2.1.2.2). Catalysed by phosphoribosylglycinamide formyltransferase 1: JQN73_15370. Alternatively: Formate + ATP + 5'-Phosphoribosylglycinamide <=> ADP + Orthophosphate + 5'-Phosphoribosyl-N-formylglycinamide (R06974, EC 6.3.1.21). Catalysed by phosphoribosylglycinamide formyltransferase 2: purT (JQN73_21955).
(4) 5'-Phosphoribosyl-N-formylglycinamide <=> 2-(Formamido)-N1-(5'-phosphoribosyl)acetamidine. ATP + 5'-Phosphoribosyl-N-formylglycinamide + L-Glutamine + H2O <=> ADP + Orthophosphate + 2-(Formamido)-N1-(5'-phosphoribosyl)acetamidine + L-Glutamate (R04463, EC 6.3.5.3). Catalysed by phosphoribosylformylglycinamidine synthase: purL (JQN73_00060).
(5) 2-(Formamido)-N1-(5'-phosphoribosyl)acetamidine <=> Aminoimidazole ribotide. ATP + 2-(Formamido)-N1-(5'-phosphoribosyl)acetamidine <=> ADP + Orthophosphate + Aminoimidazole ribotide (R04208, EC 6.3.3.1). Catalysed by phosphoribosylformylglycinamidine cyclo-ligase: purM (JQN73_10870).
(6) Aminoimidazole ribotide <=> 5-Carboxyamino-1-(5-phospho-D-ribosyl)imidazole. ATP + Aminoimidazole ribotide + HCO3- <=> ADP + Orthophosphate + 5-Carboxyamino-1-(5-phospho-D-ribosyl)imidazole (R07404, EC 6.3.4.18). Catalysed by 5-(carboxyamino)imidazole ribonucleotide synthase: JQN73_05760.
(7) 5-Carboxyamino-1-(5-phospho-D-ribosyl)imidazole <=> 1-(5-Phospho-D-ribosyl)-5-amino-4-imidazolecarboxylate (R07405, EC 5.4.99.18). Catalysed by 5-(carboxyamino)imidazole ribonucleotide mutase: purE (JQN73_05765).
(8) 1-(5-Phospho-D-ribosyl)-5-amino-4-imidazolecarboxylate <=> 1-(5'-Phosphoribosyl)-5-amino-4-(N-succinocarboxamide)-imidazole. ATP + 1-(5-Phospho-D-ribosyl)-5-amino-4-imidazolecarboxylate + L-Aspartate <=> ADP + Orthophosphate + 1-(5'-Phosphoribosyl)-5-amino-4-(N-succinocarboxamide)-imidazole (R04591, EC 6.3.2.6). Catalysed by phosphoribosylaminoimidazole-succinocarboxamide synthase: JQN73_05770.
(9) 1-(5'-Phosphoribosyl)-5-amino-4-(N-succinocarboxamide)-imidazole <=> 1-(5'-Phosphoribosyl)-5-amino-4-imidazolecarboxamide. 1-(5'-Phosphoribosyl)-5-amino-4-(N-succinocarboxamide)-imidazole <=> Fumarate + 1-(5'-Phosphoribosyl)-5-amino-4-imidazolecarboxamide (R04559, EC 4.3.2.2). Catalysed by adenylosuccinate lyase: purB (JQN73_12165).
(10) 1-(5'-Phosphoribosyl)-5-amino-4-imidazolecarboxamide <=> 1-(5'-Phosphoribosyl)-5-formamido-4-imidazolecarboxamide. 10-Formyltetrahydrofolate + 1-(5'-Phosphoribosyl)-5-amino-4-imidazolecarboxamide <=> Tetrahydrofolate + 1-(5'-Phosphoribosyl)-5-formamido-4-imidazolecarboxamide (R04560, EC 2.1.2.3). Catalysed by phosphoribosylaminoimidazolecarboxamide formyltransferase / IMP cyclohydrolase: purH (JQN73_06635).
(11) 1-(5'-Phosphoribosyl)-5-formamido-4-imidazolecarboxamide <=> IMP. IMP + H2O <=> 1-(5'-Phosphoribosyl)-5-formamido-4-imidazolecarboxamide (R01127, EC 3.5.4.10). Catalysed by phosphoribosylaminoimidazolecarboxamide formyltransferase / IMP cyclohydrolase: purH.

Pentose phosphate pathway (Pentose phosphate cycle) (module M00004, complete in this genome)
(1) beta-D-Glucose 6-phosphate <=> D-Glucono-1,5-lactone 6-phosphate. beta-D-Glucose 6-phosphate + NADP+ <=> D-Glucono-1,5-lactone 6-phosphate + NADPH + H+ (R02736, EC 1.1.1.363, 1.1.1.49). Catalysed by glucose-6-phosphate 1-dehydrogenase: zwf (JQN73_02840), zwf (JQN73_02870), zwf (JQN73_21450). Alternatively: beta-D-Glucose 6-phosphate + NAD+ <=> D-Glucono-1,5-lactone 6-phosphate + NADH + H+ (R10907, EC 1.1.1.363). Catalysed by glucose-6-phosphate 1-dehydrogenase: zwf.
(2) D-Glucono-1,5-lactone 6-phosphate <=> 6-Phospho-D-gluconate. D-Glucono-1,5-lactone 6-phosphate + H2O <=> 6-Phospho-D-gluconate (R02035, EC 3.1.1.31). Catalysed by 6-phosphogluconolactonase: JQN73_20745.
(3) 6-Phospho-D-gluconate <=> D-Ribulose 5-phosphate. 6-Phospho-D-gluconate + NADP+ <=> D-Ribulose 5-phosphate + CO2 + NADPH + H+ (R01528, EC 1.1.1.44). Catalysed by 6-phosphogluconate dehydrogenase: gnd (JQN73_21455), gndA (JQN73_21555). Alternatively: 6-Phospho-D-gluconate + NAD+ <=> D-Ribulose 5-phosphate + CO2 + NADH + H+ (R10221, EC 1.1.1.343). Catalysed by 6-phosphogluconate dehydrogenase: gnd, gndA.
(4) D-Ribulose 5-phosphate <=> D-Xylulose 5-phosphate (R01529, EC 5.1.3.1). Catalysed by ribulose-phosphate 3-epimerase: rpe (JQN73_11820).
(5) From the product of step 3: D-Ribulose 5-phosphate <=> D-Ribose 5-phosphate. D-Ribose 5-phosphate <=> D-Ribulose 5-phosphate (R01056, EC 5.3.1.6). Catalysed by ribose 5-phosphate isomerase A: rpiA (JQN73_03835); ribose 5-phosphate isomerase B: rpiB (JQN73_16385).
(6) D-Ribose 5-phosphate + D-Xylulose 5-phosphate <=> Sedoheptulose 7-phosphate + D-Glyceraldehyde 3-phosphate. Sedoheptulose 7-phosphate + D-Glyceraldehyde 3-phosphate <=> D-Ribose 5-phosphate + D-Xylulose 5-phosphate (R01641, EC 2.2.1.1). Catalysed by transketolase: tkt (JQN73_14585), tkt (JQN73_16380), JQN73_17665, JQN73_17670, tkt (JQN73_21435).
(7) Sedoheptulose 7-phosphate + D-Glyceraldehyde 3-phosphate <=> D-Erythrose 4-phosphate + D-Fructose 6-phosphate (R08575, EC 2.2.1.2). Catalysed by transaldolase: tal (JQN73_03275).
(8) D-Erythrose 4-phosphate + D-Xylulose 5-phosphate <=> D-Fructose 6-phosphate + D-Glyceraldehyde 3-phosphate. D-Fructose 6-phosphate + D-Glyceraldehyde 3-phosphate <=> D-Erythrose 4-phosphate + D-Xylulose 5-phosphate (R01067, EC 2.2.1.1). Catalysed by transketolase: tkt, JQN73_17665, JQN73_17670.
(9) D-Fructose 6-phosphate <=> alpha-D-Glucose 6-phosphate. alpha-D-Glucose 6-phosphate <=> D-Fructose 6-phosphate (R13199, EC 5.3.1.9). Catalysed by glucose-6-phosphate isomerase: pgi (JQN73_02835).
(10) alpha-D-Glucose 6-phosphate <=> beta-D-Glucose 6-phosphate (R02739, EC 5.1.3.15, 5.3.1.9). Catalysed by glucose-6-phosphate 1-epimerase: JQN73_07410; glucose-6-phosphate isomerase: pgi.

Citrate cycle (TCA cycle, Krebs cycle) (module M00009, complete in this genome)
(1) Acetyl-CoA + Oxaloacetate <=> Citrate. Citrate + CoA <=> Acetyl-CoA + H2O + Oxaloacetate (R00351, EC 2.3.3.1, 2.3.3.5). Catalysed by citrate synthase: gltA (JQN73_19970); 2-methylcitrate synthase: prpC (JQN73_15785).
(2) Citrate <=> Isocitrate. Citrate <=> cis-Aconitate + H2O (R01325, EC 4.2.1.3). Catalysed by aconitate hydratase: acnA (JQN73_19920). Then: Isocitrate <=> cis-Aconitate + H2O (R01900, EC 4.2.1.3). Catalysed by aconitate hydratase: acnA. Alternatively: Citrate <=> Isocitrate (R01324, EC 4.2.1.3). Catalysed by aconitate hydratase: acnA.
(3) Isocitrate <=> 2-Oxoglutarate. Isocitrate + NADP+ <=> Oxalosuccinate + NADPH + H+ (R01899, EC 1.1.1.42). Catalysed by isocitrate dehydrogenase: icd (JQN73_14525), JQN73_20300. Then: Oxalosuccinate <=> 2-Oxoglutarate + CO2 (R00268, EC 1.1.1.42). Catalysed by isocitrate dehydrogenase: icd, JQN73_20300. Alternatively: Isocitrate + NADP+ <=> 2-Oxoglutarate + CO2 + NADPH + H+ (R00267, EC 1.1.1.42). Catalysed by isocitrate dehydrogenase: icd, JQN73_20300.
